lane122s000602_bin.1.o (franciscozorrilla/soil_auxo): Glycerophospholipid metabolism
Organism: an organism or community that the file does not name
81 reactions and 6 genes.
The model file names no subsystems; reactions are grouped by the subsystem or pathway that their identifiers have in BiGG, VMH, KEGG or MetaCyc, so a group may be only a fragment of its pathway.

- 2-Acyl-sn-glycero-3-phosphoethanolamine (n-C14:0) + ATP + Tetradecanoate (n-C14:0) => AMP + Phosphatidylethanolamine (ditetradecanoyl, n-C14:0) + Diphosphate in the cytosol. 2-acyl-glycerophospho-ethanolamine acyltransferase (n-C14:0), encoded by k141_753571_flag_1_multi_9_0000_len_3459_1.
- 2-Acyl-sn-glycero-3-phosphoethanolamine (n-C16:0) + ATP + Hexadecanoate (n-C16:0) => AMP + Phosphatidylethanolamine (dihexadecanoyl, n-C16:0) + Diphosphate in the cytosol. 2-acyl-glycerophospho-ethanolamine acyltransferase (n-C16:0) (EC 2.3.1.40), encoded by k141_753571_flag_1_multi_9_0000_len_3459_1.
- 2-Acyl-sn-glycero-3-phosphoethanolamine (n-C18:0) + ATP + Octadecanoate (n-C18:0) => AMP + Phosphatidylethanolamine (dioctadecanoyl, n-C18:0) + Diphosphate in the cytosol. 2-acyl-glycerophospho-ethanolamine acyltransferase (n-C18:0) (EC 2.3.1.40), encoded by k141_753571_flag_1_multi_9_0000_len_3459_1.
- 2-Acyl-sn-glycero-3-phosphoethanolamine (n-C18:1) + ATP + Octadecenoate (n-C18:1) => AMP + Phosphatidylethanolamine (dioctadec-11-enoyl, n-C18:1) + Diphosphate in the cytosol. 2-acyl-glycerophospho-ethanolamine acyltransferase (n-C18:1), encoded by k141_753571_flag_1_multi_9_0000_len_3459_1.
- 2-Acyl-sn-glycero-3-phosphoglycerol (n-C14:0) + ATP + Tetradecanoate (n-C14:0) => AMP + Phosphatidylglycerol (ditetradecanoyl, n-C14:0) + Diphosphate in the cytosol. 2-acyl-glycerophospho-glycerol acyltransferase (n-C14:0), encoded by k141_753571_flag_1_multi_9_0000_len_3459_1.
- 2-Acyl-sn-glycero-3-phosphoglycerol (n-C18:0) + ATP + Octadecanoate (n-C18:0) => AMP + Phosphatidylglycerol (dioctadecanoyl, n-C18:0) + Diphosphate in the cytosol. 2-acyl-glycerophospho-glycerol acyltransferase (n-C18:0), encoded by k141_753571_flag_1_multi_9_0000_len_3459_1.
- 2-Acyl-sn-glycero-3-phosphoglycerol (n-C18:1) + ATP + Octadecenoate (n-C18:1) => AMP + Phosphatidylglycerol (dioctadec-11-enoyl, n-C18:1) + Diphosphate in the cytosol. 2-acyl-glycerophospho-glycerol acyltransferase (n-C18:1), encoded by k141_753571_flag_1_multi_9_0000_len_3459_1.
- Dodecanoyl-ACP (n-C12:0ACP) + H+ + Phosphate => Acyl carrier protein + Dodecanoly-phosphate (n-C12:0) in the cytosol. Acyl-(acyl carrier protein):phosphate acyltransferase (C12:0), encoded by k141_29722_flag_1_multi_7_5534_len_12330_3.
- Dodecanoly-phosphate (n-C12:0) + H2O => Dodecanoate (n-C12:0) + 2 H+ + Phosphate in the cytosol. Acylphosphatase (C12:0), no gene assigned.
- 2-Acyl-sn-glycero-3-phosphoethanolamine (n-C12:0) + ATP + Dodecanoate (n-C12:0) => AMP + Phosphatidylethanolamine (didodecanoyl, n-C12:0) + Diphosphate in the cytosol. 2-acyl-glycerophospho-ethanolamine acyltransferase (n-C12:0), encoded by k141_753571_flag_1_multi_9_0000_len_3459_1.
- 2-Acyl-sn-glycero-3-phosphoglycerol (n-C12:0) + ATP + Dodecanoate (n-C12:0) => AMP + Phosphatidylglycerol (didodecanoyl, n-C12:0) + Diphosphate in the cytosol. 2-acyl-glycerophospho-glycerol acyltransferase (n-C12:0), encoded by k141_753571_flag_1_multi_9_0000_len_3459_1.
- H+ + Phosphate + Cis-tetradec-7-enoyl-[acyl-carrier protein] (n-C14:1) => Acyl carrier protein + Tetradecanoyl-phosphate (n-C14:1) in the cytosol. Acyl-(acyl carrier protein):phosphate acyltransferase (C14:1), encoded by k141_29722_flag_1_multi_7_5534_len_12330_3.
- H2O + Tetradecanoyl-phosphate (n-C14:1) => 2 H+ + Phosphate + Tetradecenoate (n-C14:1) in the cytosol. Acylphosphatase (C14:1), no gene assigned.
- 2-Acyl-sn-glycero-3-phosphoethanolamine (n-C14:1) + ATP + Tetradecenoate (n-C14:1) => AMP + Phosphatidylethanolamine (ditetradec-7-enoyl, n-C14:1) + Diphosphate in the cytosol. 2-acyl-glycerophospho-ethanolamine acyltransferase (n-C14:1), encoded by k141_753571_flag_1_multi_9_0000_len_3459_1.
- 2-Acyl-sn-glycero-3-phosphoglycerol (n-C14:1) + ATP + Tetradecenoate (n-C14:1) => AMP + Phosphatidylglycerol (ditetradec-7-enoyl, n-C14:1) + Diphosphate in the cytosol. 2-acyl-glycerophospho-glycerol acyltransferase (n-C14:1), encoded by k141_753571_flag_1_multi_9_0000_len_3459_1.
- H+ + Cis-hexadec-9-enoyl-[acyl-carrier protein] (n-C16:1) + Phosphate => Acyl carrier protein + Hexadecanoyl-phosphate (n-C16:1) in the cytosol. Acyl-(acyl carrier protein):phosphate acyltransferase (C16:1), encoded by k141_29722_flag_1_multi_7_5534_len_12330_3.
- H2O + Hexadecanoyl-phosphate (n-C16:1) => 2 H+ + Hexadecenoate (n-C16:1) + Phosphate in the cytosol. Acylphosphatase (C16:1), no gene assigned.
- 2-Acyl-sn-glycero-3-phosphoethanolamine (n-C16:1) + ATP + Hexadecenoate (n-C16:1) => AMP + Phosphatidylethanolamine (dihexadec-9enoyl, n-C16:1) + Diphosphate in the cytosol. 2-acyl-glycerophospho-ethanolamine acyltransferase (n-C16:1), encoded by k141_753571_flag_1_multi_9_0000_len_3459_1.
- 2-Acyl-sn-glycero-3-phosphoglycerol (n-C16:1) + ATP + Hexadecenoate (n-C16:1) => AMP + Phosphatidylglycerol (dihexadec-9-enoyl, n-C16:1) + Diphosphate in the cytosol. 2-acyl-glycerophospho-glycerol acyltransferase (n-C16:1), encoded by k141_753571_flag_1_multi_9_0000_len_3459_1.
- 1,2-Diacyl-sn-glycerol (didodecanoyl, n-C12:0) + ATP => ADP + H+ + 1,2-didodecanoyl-sn-glycerol 3-phosphate in the cytosol. Diacylglycerol kinase (n-C12:0), encoded by k141_154202_flag_0_multi_6_7200_len_2084_2.
- CTP + H+ + 1,2-didodecanoyl-sn-glycerol 3-phosphate => CDP-1,2-didodecanoylglycerol + Diphosphate in the cytosol. CDP-diacylglycerol synthetase (n-C12:0) (EC 2.7.7.41), encoded by k141_67196_flag_0_multi_7_7890_len_17523_14.
- CDP-1,2-didodecanoylglycerol + Glycerol 3-phosphate => CMP + H+ + Phosphatidylglycerophosphate (didodecanoyl, n-C12:0) in the cytosol. Phosphatidylglycerol synthase (n-C12:0) (EC 2.7.8.5), no gene assigned.
- 1,2-Diacyl-sn-glycerol (ditetradecanoyl, n-C14:0) + ATP => ADP + H+ + 1,2-ditetradecanoyl-sn-glycerol 3-phosphate in the cytosol. Diacylglycerol kinase (n-C14:0), encoded by k141_154202_flag_0_multi_6_7200_len_2084_2.
- CTP + H+ + 1,2-ditetradecanoyl-sn-glycerol 3-phosphate => CDP-1,2-ditetradecanoylglycerol + Diphosphate in the cytosol. CDP-diacylglycerol synthetase (n-C14:0) (EC 2.7.7.41), encoded by k141_67196_flag_0_multi_7_7890_len_17523_14.
- CDP-1,2-ditetradecanoylglycerol + Glycerol 3-phosphate => CMP + H+ + Phosphatidylglycerophosphate (ditetradecanoyl, n-C14:0) in the cytosol. Phosphatidylglycerol synthase (n-C14:0), no gene assigned.
- 1,2-Diacyl-sn-glycerol (ditetradec-7-enoyl, n-C14:1) + ATP => ADP + H+ + 1,2-ditetradec-7-enoyl-sn-glycerol 3-phosphate in the cytosol. Diacylglycerol kinase (n-C14:1), encoded by k141_154202_flag_0_multi_6_7200_len_2084_2.
- 1,2-Diacyl-sn-glycerol (dihexadecanoyl, n-C16:0) + ATP => ADP + H+ + 1,2-dihexadecanoyl-sn-glycerol 3-phosphate in the cytosol. Diacylglycerol kinase (n-C16:0) (EC 2.7.1.107), encoded by k141_154202_flag_0_multi_6_7200_len_2084_2.
- CTP + H+ + 1,2-dihexadecanoyl-sn-glycerol 3-phosphate => CDP-1,2-dihexadecanoylglycerol + Diphosphate in the cytosol. CDP-diacylglycerol synthetase (n-C16:0) (EC 2.7.7.41), encoded by k141_67196_flag_0_multi_7_7890_len_17523_14.
- CDP-1,2-dihexadecanoylglycerol + Glycerol 3-phosphate => CMP + H+ + Phosphatidylglycerophosphate (dihexadecanoyl, n-C16:0) in the cytosol. Phosphatidylglycerol synthase (n-C16:0) (EC 2.7.8.5), no gene assigned.
- H2O + Phosphatidylglycerophosphate (dihexadecanoyl, n-C16:0) => Phosphatidylglycerol (dihexadecanoyl, n-C16:0) + Phosphate in the cytosol. Phosphatidylglycerol phosphate phosphatase (n-C16:0) (EC 3.1.3.27), no gene assigned.
- 1,2-Diacyl-sn-glycerol (dihexadec-9-enoyl, n-C16:1) + ATP => ADP + H+ + 1,2-dihexadec-9-enoyl-sn-glycerol 3-phosphate in the cytosol. Diacylglycerol kinase (n-C16:1), encoded by k141_154202_flag_0_multi_6_7200_len_2084_2.
- CTP + H+ + 1,2-dihexadec-9-enoyl-sn-glycerol 3-phosphate => CDP-1,2-dihexadec-9-enoylglycerol + Diphosphate in the cytosol. CDP-diacylglycerol synthetase (n-C16:1) (EC 2.7.7.41), encoded by k141_67196_flag_0_multi_7_7890_len_17523_14.
- CDP-1,2-dihexadec-9-enoylglycerol + Glycerol 3-phosphate => CMP + H+ + Phosphatidylglycerophosphate (dihexadec-9-enoyl, n-C16:1) in the cytosol. Phosphatidylglycerol synthase (n-C16:1) (EC 2.7.8.5), no gene assigned.
- 1,2-Diacyl-sn-glycerol (dioctadecanoyl, n-C18:0) + ATP => ADP + H+ + 1,2-dioctadecanoyl-sn-glycerol 3-phosphate in the cytosol. Diacylglycerol kinase (n-C18:0), encoded by k141_154202_flag_0_multi_6_7200_len_2084_2.
- CTP + H+ + 1,2-dioctadecanoyl-sn-glycerol 3-phosphate => CDP-1,2-dioctadecanoylglycerol + Diphosphate in the cytosol. CDP-diacylglycerol synthetase (n-C18:0) (EC 2.7.7.41), encoded by k141_67196_flag_0_multi_7_7890_len_17523_14.
- CDP-1,2-dioctadecanoylglycerol + Glycerol 3-phosphate => CMP + H+ + Phosphatidylglycerophosphate (dioctadecanoyl, n-C18:0) in the cytosol. Phosphatidylglycerol synthase (n-C18:0) (EC 2.7.8.5), no gene assigned.
- 1,2-Diacyl-sn-glycerol (dioctadec-11-enoyl, n-C18:1) + ATP => ADP + H+ + 1,2-dioctadec-11-enoyl-sn-glycerol 3-phosphate in the cytosol. Diacylglycerol kinase (n-C18:1), encoded by k141_154202_flag_0_multi_6_7200_len_2084_2.
- CTP + H+ + 1,2-dioctadec-11-enoyl-sn-glycerol 3-phosphate => CDP-1,2-dioctadec-11-enoylglycerol + Diphosphate in the cytosol. CDP-diacylglycerol synthetase (n-C18:1) (EC 2.7.7.41), encoded by k141_67196_flag_0_multi_7_7890_len_17523_14.
- CDP-1,2-dioctadec-11-enoylglycerol + Glycerol 3-phosphate => CMP + H+ + Phosphatidylglycerophosphate (dioctadec-11-enoyl, n-C18:1) in the cytosol. Phosphatidylglycerol synthase (n-C18:1) (EC 2.7.8.5), no gene assigned.
- Dihydroxyacetone phosphate + H+ + NADH <=> Glycerol 3-phosphate + NAD+ in the cytosol. Glycerol 3 phosphate dehydrogenase  NAD (EC 1.1.1.8, 1.1.1.94), encoded by k141_167456_flag_0_multi_6_9802_len_8071_3.
- Sn-Glycero-3-phosphocholine + H2O => Choline + Glycerol 3-phosphate + H+ in the cytosol. Glycerophosphodiester phosphodiesterase (Glycerophosphocholine) (EC 3.1.4.2, 3.1.4.46), encoded by k141_232688_flag_0_multi_14_0000_len_13467_5.
- Sn-Glycero-3-phosphocholine + H2O => Choline + Glycerol 3-phosphate + H+ in the periplasm. Glycerophosphodiester phosphodiesterase (Glycerophosphocholine) (EC 3.1.4.2, 3.1.4.46), no gene assigned.
- Sn-Glycero-3-phosphoethanolamine + H2O => Ethanolamine + Glycerol 3-phosphate + H+ in the cytosol. Glycerophosphodiester phosphodiesterase (Glycerophosphoethanolamine) (EC 3.1.4.2, 3.1.4.46), encoded by k141_232688_flag_0_multi_14_0000_len_13467_5.
- Glycerophosphoglycerol + H2O => Glycerol 3-phosphate + Glycerol + H+ in the cytosol. Glycerophosphodiester phosphodiesterase (Glycerophosphoglycerol) (EC 3.1.4.46), encoded by k141_232688_flag_0_multi_14_0000_len_13467_5.
- H2O + 1,2-ditetradec-7-enoyl-sn-glycerol 3-phosphate => 1,2-Diacyl-sn-glycerol (ditetradec-7-enoyl, n-C14:1) + Phosphate in the periplasm. Phosphatidate phosphatase (periplasmic, n-C14:1), no gene assigned.
- H2O + Phosphatidylglycerophosphate (didodecanoyl, n-C12:0) => Phosphatidylglycerol (didodecanoyl, n-C12:0) + Phosphate in the periplasm. Phosphatidylglycerol phosphate phosphatase (periplasm, n-C14:0) (EC 3.1.3.27), no gene assigned.
- 2 Phosphatidylglycerol (didodecanoyl, n-C12:0) <=> Cardiolipin (tetradodecanoyl, n-C12:0) + Glycerol in the periplasm. Cardiolipin synthase (periplasmic, n-C12:0), no gene assigned.
- Cardiolipin (tetradodecanoyl, n-C12:0) + H2O => H+ + 1,2-didodecanoyl-sn-glycerol 3-phosphate + Phosphatidylglycerol (didodecanoyl, n-C12:0) in the periplasm. Cardiolipin hydrolase (periplasm, n-C12:0), no gene assigned.
- H2O + 1,2-didodecanoyl-sn-glycerol 3-phosphate => 1,2-Diacyl-sn-glycerol (didodecanoyl, n-C12:0) + Phosphate in the periplasm. Phosphatidate phosphatase (periplasmic, n-C12:0), no gene assigned.
- H2O + Phosphatidylglycerol (didodecanoyl, n-C12:0) => 2-Acyl-sn-glycero-3-phosphoglycerol (n-C12:0) + Dodecanoate (n-C12:0) + H+ in the periplasm. Phospholipase A1 (phosphatidylglycerol, n-C12:0) (periplasm), no gene assigned.
- 2 Phosphatidylglycerol (ditetradecanoyl, n-C14:0) <=> Cardiolipin (tetratetradecanoyl, n-C14:0) + Glycerol in the periplasm. Cardiolipin synthase (periplasmic, n-C14:0), no gene assigned.
- Cardiolipin (tetratetradecanoyl, n-C14:0) + H2O => H+ + 1,2-ditetradecanoyl-sn-glycerol 3-phosphate + Phosphatidylglycerol (ditetradecanoyl, n-C14:0) in the periplasm. Cardiolipin hydrolase (periplasm, n-C14:0), no gene assigned.
- H2O + 1,2-ditetradecanoyl-sn-glycerol 3-phosphate => 1,2-Diacyl-sn-glycerol (ditetradecanoyl, n-C14:0) + Phosphate in the periplasm. Phosphatidate phosphatase (periplasmic, n-C14:0), no gene assigned.
- H2O + Phosphatidylglycerol (ditetradecanoyl, n-C14:0) => 2-Acyl-sn-glycero-3-phosphoglycerol (n-C14:0) + H+ + Tetradecanoate (n-C14:0) in the periplasm. Phospholipase A1 (phosphatidylglycerol, n-C14:0) (periplasm), no gene assigned.
- 2 Phosphatidylglycerol (dihexadecanoyl, n-C16:0) <=> Cardiolipin (tetrahexadecanoyl, n-C16:0) + Glycerol in the periplasm. Cardiolipin synthase (periplasmic, n-C16:0), no gene assigned.
- Cardiolipin (tetrahexadecanoyl, n-C16:0) + H2O => H+ + 1,2-dihexadecanoyl-sn-glycerol 3-phosphate + Phosphatidylglycerol (dihexadecanoyl, n-C16:0) in the periplasm. Cardiolipin hydrolase (periplasm, n-C16:0), no gene assigned.
- H2O + 1,2-dihexadecanoyl-sn-glycerol 3-phosphate => 1,2-Diacyl-sn-glycerol (dihexadecanoyl, n-C16:0) + Phosphate in the periplasm. Phosphatidate phosphatase (periplasmic, n-C16:0) (EC 3.1.3.4), no gene assigned.
- 2 Phosphatidylglycerol (dihexadec-9-enoyl, n-C16:1) <=> Cardiolipin (tetrahexadec-9-enoyl, n-C16:1) + Glycerol in the periplasm. Cardiolipin synthase (periplasmic, n-C16:1), no gene assigned.
- Cardiolipin (tetrahexadec-9-enoyl, n-C16:1) + H2O => H+ + 1,2-dihexadec-9-enoyl-sn-glycerol 3-phosphate + Phosphatidylglycerol (dihexadec-9-enoyl, n-C16:1) in the periplasm. Cardiolipin hydrolase (periplasm, n-C16:1), no gene assigned.
- H2O + 1,2-dihexadec-9-enoyl-sn-glycerol 3-phosphate => 1,2-Diacyl-sn-glycerol (dihexadec-9-enoyl, n-C16:1) + Phosphate in the periplasm. Phosphatidate phosphatase (periplasmic, n-C16:1), no gene assigned.
- H2O + Phosphatidylglycerol (dihexadec-9-enoyl, n-C16:1) => 2-Acyl-sn-glycero-3-phosphoglycerol (n-C16:1) + H+ + Hexadecenoate (n-C16:1) in the periplasm. Phospholipase A1 (phosphatidylglycerol, n-C16:1) (periplasm), no gene assigned.
- 2 Phosphatidylglycerol (dioctadecanoyl, n-C18:0) <=> Cardiolipin (tetraoctadecanoyl, n-C18:0) + Glycerol in the periplasm. Cardiolipin synthase (periplasmic, n-C18:0), no gene assigned.
- Cardiolipin (tetraoctadecanoyl, n-C18:0) + H2O => H+ + 1,2-dioctadecanoyl-sn-glycerol 3-phosphate + Phosphatidylglycerol (dioctadecanoyl, n-C18:0) in the periplasm. Cardiolipin hydrolase (periplasm, n-C18:0), no gene assigned.
- H2O + 1,2-dioctadecanoyl-sn-glycerol 3-phosphate => 1,2-Diacyl-sn-glycerol (dioctadecanoyl, n-C18:0) + Phosphate in the periplasm. Phosphatidate phosphatase (periplasmic, n-C18:0), no gene assigned.
- H2O + Phosphatidylglycerol (dioctadecanoyl, n-C18:0) => 2-Acyl-sn-glycero-3-phosphoglycerol (n-C18:0) + H+ + Octadecanoate (n-C18:0) in the periplasm. Phospholipase A1 (phosphatidylglycerol, n-C18:0) (periplasm), no gene assigned.
- 2 Phosphatidylglycerol (dioctadec-11-enoyl, n-C18:1) <=> Cardiolipin (tetraoctadec-11-enoyl, n-C18:1) + Glycerol in the periplasm. Cardiolipin synthase (periplasmic, n-C18:1), no gene assigned.
- Cardiolipin (tetraoctadec-11-enoyl, n-C18:1) + H2O => H+ + 1,2-dioctadec-11-enoyl-sn-glycerol 3-phosphate + Phosphatidylglycerol (dioctadec-11-enoyl, n-C18:1) in the periplasm. Cardiolipin hydrolase (periplasm, n-C18:1), no gene assigned.
- H2O + 1,2-dioctadec-11-enoyl-sn-glycerol 3-phosphate => 1,2-Diacyl-sn-glycerol (dioctadec-11-enoyl, n-C18:1) + Phosphate in the periplasm. Phosphatidate phosphatase (periplasmic, n-C18:1), no gene assigned.
- H2O + Phosphatidylglycerol (dioctadec-11-enoyl, n-C18:1) => 2-Acyl-sn-glycero-3-phosphoglycerol (n-C18:1) + H+ + Octadecenoate (n-C18:1) in the periplasm. Phospholipase A1 (phosphatidylglycerol, n-C18:1) (periplasm), no gene assigned.
- H2O + Phosphatidylglycerophosphate (ditetradecanoyl, n-C14:0) => Phosphatidylglycerol (ditetradecanoyl, n-C14:0) + Phosphate in the periplasm. Phosphatidylglycerol phosphate phosphatase (periplasm, n-C14:0), no gene assigned.
- H2O + Phosphatidylglycerophosphate (dihexadec-9-enoyl, n-C16:1) => Phosphatidylglycerol (dihexadec-9-enoyl, n-C16:1) + Phosphate in the periplasm. Phosphatidylglycerol phosphate phosphatase (periplasm, n-C16:1) (EC 3.1.3.27), no gene assigned.
- H2O + Phosphatidylglycerophosphate (dioctadecanoyl, n-C18:0) => Phosphatidylglycerol (dioctadecanoyl, n-C18:0) + Phosphate in the periplasm. Phosphatidylglycerol phosphate phosphatase (periplasm, n-C18:0) (EC 3.1.3.27), no gene assigned.
- H2O + Phosphatidylglycerophosphate (dioctadec-11-enoyl, n-C18:1) => Phosphatidylglycerol (dioctadec-11-enoyl, n-C18:1) + Phosphate in the periplasm. Phosphatidylglycerol phosphate phosphatase (periplasm, n-C18:1) (EC 3.1.3.27), no gene assigned.
- H2O + Phosphatidylethanolamine (didodecanoyl, n-C12:0) => 2-Acyl-sn-glycero-3-phosphoethanolamine (n-C12:0) + Dodecanoate (n-C12:0) + H+ in the periplasm. Phospholipase A1 (phosphatidylethanolamine, n-C12:0) (periplasm), no gene assigned.
- H2O + Phosphatidylethanolamine (ditetradecanoyl, n-C14:0) => 2-Acyl-sn-glycero-3-phosphoethanolamine (n-C14:0) + H+ + Tetradecanoate (n-C14:0) in the periplasm. Phospholipase A1 (phosphatidylethanolamine, n-C14:0) (periplasm), no gene assigned.
- H2O + Phosphatidylethanolamine (ditetradec-7-enoyl, n-C14:1) => 2-Acyl-sn-glycero-3-phosphoethanolamine (n-C14:1) + H+ + Tetradecenoate (n-C14:1) in the periplasm. Phospholipase A1 (phosphatidylethanolamine, n-C14:1) (periplasm), no gene assigned.
- H2O + Phosphatidylethanolamine (dihexadecanoyl, n-C16:0) => 2-Acyl-sn-glycero-3-phosphoethanolamine (n-C16:0) + H+ + Hexadecanoate (n-C16:0) in the periplasm. Phospholipase A1 (phosphatidylethanolamine, n-C16:0) (periplasm) (EC 3.1.1.32), no gene assigned.
- H2O + Phosphatidylethanolamine (dihexadec-9enoyl, n-C16:1) => 2-Acyl-sn-glycero-3-phosphoethanolamine (n-C16:1) + H+ + Hexadecenoate (n-C16:1) in the periplasm. Phospholipase A1 (phosphatidylethanolamine, n-C16:1) (periplasm), no gene assigned.
- H2O + Phosphatidylethanolamine (dioctadecanoyl, n-C18:0) => 2-Acyl-sn-glycero-3-phosphoethanolamine (n-C18:0) + H+ + Octadecanoate (n-C18:0) in the periplasm. Phospholipase A1 (phosphatidylethanolamine, n-C18:0) (periplasm) (EC 3.1.1.32), no gene assigned.
- H2O + Phosphatidylethanolamine (dioctadec-11-enoyl, n-C18:1) => 2-Acyl-sn-glycero-3-phosphoethanolamine (n-C18:1) + H+ + Octadecenoate (n-C18:1) in the periplasm. Phospholipase A1 (phosphatidylethanolamine, n-C18:1) (periplasm), no gene assigned.
- H2O + Phosphatidylglycerol (ditetradec-7-enoyl, n-C14:1) => 2-Acyl-sn-glycero-3-phosphoglycerol (n-C14:1) + H+ + Tetradecenoate (n-C14:1) in the periplasm. Phospholipase A1 (phosphatidylglycerol, n-C14:1) (periplasm), no gene assigned.